One subsystem of model_Lplantarum_sampler (BioSystemsUM/merlinv4_paper), a genome-scale metabolic model of Lactiplantibacillus plantarum WCFS1: 20 reactions and 25 genes.

1. 2-Phospho-D-glycerate <=> 3-Phospho-D-glycerate, EC 5.4.2.12, 5.4.2.11
   2-Phospho-D-glycerate <-> 3-Phospho-D-glycerate  (inside)
   Genes: lp_3170 or lp_0597
   KEGG R01518

2. ATP + 3-Phospho-D-glycerate <=> ADP + 3-Phospho-D-glyceroyl phosphate, EC 2.7.2.3
   ATP + 3-Phospho-D-glycerate <-> ADP + 3-Phospho-D-glyceroyl phosphate  (inside)
   Genes: lp_0790
   KEGG R01512

3. D-Glyceraldehyde 3-phosphate + Orthophosphate + NAD+ <=> 3-Phospho-D-glyceroyl phosphate + NADH + H+, EC 1.2.1.59, 1.2.1.12
   NAD+ + Orthophosphate + D-Glyceraldehyde 3-phosphate <-> H+ + NADH + 3-Phospho-D-glyceroyl phosphate  (inside)
   Genes: lp_0789
   KEGG R01061

4. D-Glucose 1-phosphate <=> alpha-D-Glucose 6-phosphate, EC 5.4.2.2, 5.4.2.5
   D-Glucose 1-phosphate <-> alpha-D-Glucose 6-phosphate  (inside)
   Genes: lp_0764
   KEGG R00959

5. alpha-D-Glucose 6-phosphate <=> beta-D-Glucose 6-phosphate, EC 5.3.1.9, 5.1.3.15
   alpha-D-Glucose 6-phosphate <-> beta-D-Glucose 6-phosphate  (inside)
   Genes: lp_2502
   KEGG R02739

6. beta-D-Glucose 6-phosphate <=> beta-D-Fructose 6-phosphate, EC 5.3.1.9
   beta-D-Glucose 6-phosphate <-> beta-D-Fructose 6-phosphate  (inside)
   Genes: lp_2502
   KEGG R03321

7. ATP + beta-D-Fructose 6-phosphate <=> ADP + beta-D-Fructose 1,6-bisphosphate, EC 2.7.1.11
   ATP + beta-D-Fructose 6-phosphate <-> beta-D-Fructose 1,6-bisphosphate + ADP  (inside)
   Genes: lp_1898
   KEGG R04779

8. beta-D-Fructose 1,6-bisphosphate <=> Glycerone phosphate + D-Glyceraldehyde 3-phosphate, EC 4.1.2.13
   beta-D-Fructose 1,6-bisphosphate <-> Glycerone phosphate + D-Glyceraldehyde 3-phosphate  (inside)
   Genes: lp_0330
   KEGG R01070

9. D-Glyceraldehyde 3-phosphate <=> Glycerone phosphate, EC 5.3.1.1
   D-Glyceraldehyde 3-phosphate <-> Glycerone phosphate  (inside)
   Genes: lp_0791
   KEGG R01015

10. alpha-D-Glucose 6-phosphate <=> beta-D-Fructose 6-phosphate, EC 5.3.1.9
   alpha-D-Glucose 6-phosphate <-> beta-D-Fructose 6-phosphate  (inside)
   Genes: lp_2502
   KEGG R02740

11. ATP + beta-D-Glucose <=> ADP + beta-D-Glucose 6-phosphate, EC 2.7.1.2, 2.7.1.1
   ATP + beta-D-Glucose <-> beta-D-Glucose 6-phosphate + ADP  (inside)
   Genes: lp_1573
   KEGG R01600

12. Arbutin 6-phosphate + H2O <=> Hydroquinone + beta-D-Glucose 6-phosphate, EC 3.2.1.86
   Arbutin 6-phosphate + H2O <-> beta-D-Glucose 6-phosphate + Hydroquinone  (inside)
   Genes: lp_0440
   KEGG R05133

13. Salicin 6-phosphate + H2O <=> Salicyl alcohol + beta-D-Glucose 6-phosphate, EC 3.2.1.86
   H2O + Salicin 6-phosphate <-> beta-D-Glucose 6-phosphate + Salicyl alcohol  (inside)
   Genes: lp_0440
   KEGG R05134

14. ATP + alpha-D-Glucose <=> ADP + alpha-D-Glucose 6-phosphate, EC 2.7.1.2, 2.7.1.1
   alpha-D-Glucose + ATP <-> ADP + alpha-D-Glucose 6-phosphate  (inside)
   Genes: lp_1573
   KEGG R01786

15. ATP + Oxaloacetate <=> ADP + Phosphoenolpyruvate + CO2, EC 4.1.1.49
   ATP + Oxaloacetate <-> Phosphoenolpyruvate + ADP + CO2  (inside)
   Genes: lp_3418
   KEGG R00341

16. 2-Phospho-D-glycerate <=> Phosphoenolpyruvate + H2O, EC 4.2.1.11
   2-Phospho-D-glycerate <-> Phosphoenolpyruvate + H2O  (inside)
   Genes: lp_0792 or lp_1920
   KEGG R00658

17. ATP + Pyruvate <=> ADP + Phosphoenolpyruvate, EC 2.7.1.40
   ATP + Pyruvate <-> Phosphoenolpyruvate + ADP  (inside)
   Genes: lp_1897
   KEGG R00200

18. (S)-Lactate + NAD+ <=> Pyruvate + NADH + H+, EC 1.1.1.27
   NAD+ + (S)-Lactate <-> H+ + NADH + Pyruvate  (inside)
   Genes: lp_0350 or lp_2349 or lp_0537 or lp_1101 or lp_1245 or lp_2150
   KEGG R00703

19. Pyruvate + Thiamin diphosphate <=> 2-(alpha-Hydroxyethyl)thiamine diphosphate + CO2, EC 4.1.1.1, 2.2.1.6, 1.2.4.1
   Thiamin diphosphate + Pyruvate <-> 2-(alpha-Hydroxyethyl)thiamine diphosphate + CO2  (inside)
   Genes: lp_2154 or lp_2153
   KEGG R00014

20. Ethanol + NAD+ <=> Acetaldehyde + NADH + H+, EC 1.1.1.71, 1.1.1.1
   NAD+ + Ethanol <-> H+ + Acetaldehyde + NADH  (inside)
   Genes: lp_0329 or lp_3662
   KEGG R00754

Subsystem: Glycolysis / Gluconeogenesis